Citric acid cycle in Campylobacter coli 37 05
Subsystem of AGORA2 Campylobacter coli 37 05, a genome-scale metabolic model of Campylobacter coli 37 05, version 2.01. It holds 20 reactions and 21 genes.

- FADH2 + Ubiquinone-8 <=> FAD + Ubiquinol-8 in the cytosol. succinate dehyrdogenase (EC 1.3.99.1), encoded by CCO74_RS07510 and CCO74_RS07505.
- Citrate <=> cis-Aconitate + H2O in the cytosol. aconitase (half-reaction A, Citrate hydro-lyase) (EC 4.2.1.3), encoded by CCO74_RS02500.
- cis-Aconitate + H2O <=> Isocitrate in the cytosol. aconitase (half-reaction B, Isocitrate hydro-lyase) (EC 4.2.1.3), encoded by CCO74_RS02500.
- Isocitrate + NADP+ => 2-Oxoglutarate + CO2 + NADPH in the cytosol. Isocitrate Dehydrogenase (NADP) (EC 1.1.1.42), encoded by 887301.3.450_10.peg or 887301.3.450_10.peg.
- CO2 + Reduced ferredoxin + Succinyl-CoA <=> 2-Oxoglutarate + CoA + Oxidized ferredoxin + H+ in the cytosol. 2-oxoglutarate synthase (rev) (EC 1.2.7.3), encoded by 887301.3.454_16.peg or 887301.3.455_14.peg or 887301.3.456_15.peg or 887301.3.457_17.peg.
- Citrate => Acetate + Oxaloacetate in the cytosol. Citrate Lyase (EC 4.1.3.6), encoded by CCO74_RS07730.
- Acetyl-CoA + H2O + Oxaloacetate => Citrate + CoA + H+ in the cytosol. citrate synthase (EC 2.3.3.1, 2.3.3.16, 2.3.3.3), no gene assigned.
- Citrate + CoA + H+ <=> Acetyl-CoA + H2O + Oxaloacetate in the cytosol. Oxaloacetate synthase, reversible (EC 2.3.3.1, 2.3.3.3, 4.1.3.7), encoded by 887301.3.1173.peg.
- L-malate + NAD+ <=> H+ + NADH + Oxaloacetate in the cytosol. Malate Dehydrogenase (EC 1.1.1.299, 1.1.1.37), encoded by 887301.3.451_38.peg.
- ITP(3-) + Oxaloacetate => CO2 + IDP(3-) + Phosphoenolpyruvate in the cytosol. ITP oxaloacetate carboxy lyase adding ITP phosphoenolpyruvate forming, irreversible, encoded by CCO74_RS02565.
- ATP + Oxaloacetate => ADP + CO2 + Phosphoenolpyruvate in the cytosol. phosphoenolpyruvate carboxykinase (EC 4.1.1.49), encoded by 887301.3.1583_20.peg.
- Fumarate + Menaquinol 8 => Menaquinone 8 + Succinate in the cytosol. fumarate reductase (EC 1.3.99.1), encoded by CCO74_RS07505 or unknown genes and WP_002826817.1 and unknown genes or (CCO74_RS07510 and CCO74_RS07505).
- L-malate + Menaquinone 8 => Menaquinol 8 + Oxaloacetate in the cytosol. Malate dehydrogenase (menaquinone 8 as acceptor) (EC 1.1.5.4), encoded by 887301.3.325_40.peg.
- FAD + Succinate <=> FADH2 + Fumarate in the cytosol. succinate dehydrogenase (EC 1.3.5.2), encoded by (CCO74_RS07510 and unknown gene and CCO74_RS07505) or WP_002826817.1.
- Fumarate + Ubiquinol-8 => Ubiquinone-8 + Succinate in the cytosol. fumarate reductase (EC 1.3.99.1), no gene assigned.
- Ubiquinone-8 + Succinate => Fumarate + Ubiquinol-8 in the cytosol. succinate dehydrogenase (irreversible) (EC 1.3.5.2), no gene assigned.
- Fumarate + H2O <=> L-malate in the cytosol. Fumarase (EC 4.2.1.2), encoded by 887301.3.62_36.peg or 887301.3.703_36.peg.
- FAD + L-malate => FADH2 + Oxaloacetate in the cytosol. (S)-Malate:FAD oxidoreductase, irreversible, encoded by FOC43_RS05500 or CCO74_RS07425.
- L-malate + Ubiquinone-8 => Oxaloacetate + Ubiquinol-8 in the cytosol. Malate dehydrogenase (ubiquinone 8 as acceptor) (EC 1.1.5.4), encoded by 887301.3.325_40.peg.
- ATP + CoA + Succinate <=> ADP + phosphate + Succinyl-CoA in the cytosol. succinyl-CoA synthetase (ADP-forming) (EC 6.2.1.5), encoded by 887301.3.452_21.peg or 887301.3.453_20.peg.

Genes: CCO74_RS02500, CCO74_RS07730, CCO74_RS07505, WP_002826817.1, CCO74_RS07510, 887301.3.62_36.peg, 887301.3.703_36.peg, 887301.3.450_10.peg, FOC43_RS05500, CCO74_RS07425, 887301.3.451_38.peg, 887301.3.325_40.peg, CCO74_RS02565, 887301.3.1173.peg, 887301.3.454_16.peg, 887301.3.455_14.peg, 887301.3.456_15.peg, 887301.3.457_17.peg, 887301.3.1583_20.peg, 887301.3.452_21.peg, 887301.3.453_20.peg